One subsystem of MGYG000314960.gff (ParkinsonLab/ChickenGIT_modeling), a genome-scale metabolic model of an organism or community that the file does not name: 3 reactions and 1 gene.

reaction | equation | compartment | EC | gene rule | PMID
3-oxoadipate:NAD+ oxidoreductase | H+ + NADH + Maleylacetate → NAD + 3-Oxoadipate | cytosol | 1.3.1.32 | MGYG000314960_4_14724_16154 | -
3-oxoadipate:NADP+ oxidoreductase | H+ + NADPH + Maleylacetate → NADP + 3-Oxoadipate | cytosol | 1.3.1.32 | MGYG000314960_4_14724_16154 | -
maleylacetate reductase | H+ + NADH + 5-Methylmaleylacetate → NAD + 2-Methyl-3-oxoadipate | cytosol | 1.3.1.32 | MGYG000314960_4_14724_16154 | -

Subsystem: resorcinol degradation